712411.0 (lanl/friendlyNets): genome-scale metabolic model of Olsenella sp. oral taxon 807
File 712411.0.xml in the GitHub repository lanl/friendlyNets.

The model has 921 reactions, 899 metabolites and 553 genes. Metabolites by compartment: cytosol 812, extracellular space 87.
The model file names no subsystems; reactions are grouped by the subsystem or pathway that their identifiers have in BiGG, VMH, KEGG or MetaCyc, so a group may be only a fragment of its pathway.

Subsystems (reactions, genes):
- Reactions with no subsystem: 190, 164
- Transport: 97, 90
- Exchange and demand reactions: 90, 0
- Purine metabolism: 55, 34
- Pyrimidine metabolism: 35, 24
- Fatty acid biosynthesis: 23, 7
- Phenylalanine, tyrosine and tryptophan biosynthesis: 19, 17
- Arginine and proline metabolism: 18, 15
- Porphyrin and chlorophyll metabolism: 17, 3
- Nicotinate and nicotinamide metabolism: 16, 13
- Glycine, serine and threonine metabolism: 16, 15
- Galactose metabolism: 15, 16
- Cysteine and methionine metabolism: 14, 13
- Glycolysis / Gluconeogenesis: 14, 18
- Lysine biosynthesis: 13, 9
- Alanine, aspartate and glutamate metabolism: 12, 18
- Terpenoid backbone biosynthesis: 12, 7
- Ubiquinone and other terpenoid-quinone biosynthesis: 12, 6
- Pantothenate and CoA biosynthesis: 11, 8
- Histidine metabolism: 11, 11
- Amino sugar and nucleotide sugar metabolism: 11, 10
- Valine, leucine and isoleucine biosynthesis: 10, 9
- Pentose phosphate pathway: 10, 13
- Riboflavin metabolism: 9, 6
- Starch and sucrose metabolism: 9, 9
- One carbon pool by folate: 9, 8
- biotin biosynthesis I: 9, 3
- Folate biosynthesis: 8, 4
- Thiamine metabolism: 8, 4
- Fatty Acid Degradation: 8, 3
- Pyruvate metabolism: 8, 10
- Peptidoglycan biosynthesis: 7, 5
- Citrate cycle (TCA cycle): 7, 4
- Fatty acid elongation: 7, 2
- Streptomycin biosynthesis: 5, 6
- Methane metabolism: 5, 3
- Valine, leucine and isoleucine degradation: 5, 3
- Glycerophospholipid metabolism: 5, 3
- Biotin metabolism: 5, 1
- Vitamin B6 metabolism: 5, 3
- Glyoxylate and dicarboxylate metabolism: 4, 3
- Pentose and glucuronate interconversions: 4, 5
- Fructose and mannose metabolism: 4, 5
- superpathway of chorismate metabolism: 4, 1
- Nitrogen metabolism: 3, 2
- Carbon fixation in photosynthetic organisms: 3, 5
- Propanoate metabolism: 3, 4
- D-Glutamine and D-glutamate metabolism: 3, 3
- Sulfur metabolism: 3, 1
- ubiquinol-8 biosynthesis (eukaryotic): 3, 0
- glycine biosynthesis II: 3, 0
- Benzoate degradation: 2, 3
- Taurine and hypotaurine metabolism: 2, 2
- Glutathione metabolism: 2, 4
- Phenylalanine metabolism: 2, 6
- D-Alanine metabolism: 2, 3
- enterobacterial common antigen biosynthesis: 2, 2
- Glycerolipid metabolism: 2, 2
- L-methionine biosynthesis I: 2, 0
- S-adenosyl-L-methionine cycle I: 1, 1
- (aminomethyl)phosphonate degradation: 1, 1
- L-lysine biosynthesis I: 1, 1
- glycerol degradation I: 1, 1
- superoxide radicals degradation: 1, 2
- Aminoacyl-tRNA biosynthesis: 1, 1
- rubber biosynthesis: 1, 1
- Butanoate metabolism: 1, 1
- glycerol degradation V: 1, 4
- ATP biosynthesis: 1, 8
- superpathway of methylglyoxal degradation: 1, 1
- phenylmercury acetate degradation: 1, 1
- L-ascorbate degradation I (bacterial, anaerobic): 1, 1
- beta-Alanine metabolism: 1, 1
- Lipopolysaccharide biosynthesis: 1, 1
- 9-decynoate biosynthesis: 1, 1
- sedoheptulose bisphosphate bypass: 1, 1
- thiamine diphosphate biosynthesis I (E. coli): 1, 1
- methylerythritol phosphate pathway I: 1, 1
- glycogen degradation I: 1, 2
- Lysine degradation: 1, 0
- Tryptophan metabolism: 1, 0
- L-lysine degradation VII: 1, 0
- poly(ribitol phosphate) wall teichoic acid biosynthesis I (B. subtilis): 1, 0
- trehalose biosynthesis I: 1, 0
- pyridoxal 5'-phosphate biosynthesis II: 1, 0
- mixed acid fermentation: 1, 0
- L-cysteine degradation II: 1, 0

Biomass reaction biomass: 0.00719528 Siroheme + 0.00719528 Calomide + 0.0251172 Phosphatidylglycerol dioctadecanoyl + 0.00719528 Sulfate + 0.00309563 Stearoyllipoteichoic acid (n=24), linked, glucose substituted + 0.0251172 phosphatidylethanolamine dioctadecanoyl + 0.0251172 Stearoylcardiolipin (B. subtilis) + 0.00309563 tcam + 0.00719528 Ca2+ + 0.00719528 5-Methyltetrahydrofolate + 0.00719528 Co2+ + 0.00719528 2-Demethylmenaquinone 8 + 0.0116907 dGTP + 0.00719528 S-Adenosyl-L-methionine + 0.409331 Glycine + 0.176189 L-Phenylalanine + RNA transcription + Protein biosynthesis + 0.161028 L-Proline + 0.00719528 Mn2+ + 0.00719528 Tetrahydrofolate + 0.00719528 FAD + 0.0544956 L-Tryptophan + 0.0151845 TTP + 0.0424026 GTP + 0.00309563 glycerol teichoic acid (n=45), linked, unsubstituted + 0.11104 L-Tyrosine + 0.186842 L-Threonine + 0.00309563 Stearoyllipoteichoic acid (n=24), linked, unsubstituted + 0.267561 L-Alanine + 0.0261242 CTP + 0.261005 L-Glutamine + 41.2914 ATP + 0.00719528 NADP + 0.056954 L-Cysteine + 0.00719528 Fe2+ + 0.00719528 BIOT + 0.193398 L-Arginine + 0.00719528 Heme + 0.00719528 Putrescine + 0.34746 L-Leucine + 0.00719528 UDP-N-acetylglucosamine + 0.00719528 CoA + 0.00719528 ACP + 0.00719528 Spermidine + 0.00309563 Stearoyllipoteichoic acid (n=24), linked, N-acetyl-D-glucosamine + 0.148326 L-Aspartate + 0.00719528 TPP + 0.00309563 glycerol teichoic acid (n=45), linked, D-ala substituted + 0.00719528 Mg + 0.00309563 Bactoprenyl diphosphate + 0.00719528 NAD + DNA replication + 0.261005 L-Glutamate + 0.00309563 Peptidoglycan polymer (n subunits) + 0.0151845 dATP + 0.00719528 FMN + 0.00719528 K+ + 0.216753 L-Serine + 0.00719528 GSH + 0.00719528 Zn2+ + 0.00719528 Menaquinone 8 + 0.307716 L-Valine + 0.148326 L-Asparagine + 41.257 H+ + 0.00309563 Stearoyllipoteichoic acid (n=24), linked, D-alanine substituted + 0.0819482 L-Histidine + 0.113498 L-Methionine + 0.00719528 Cl- + 0.0116907 dCTP + 0.00719528 Riboflavin + 0.270429 L-Isoleucine + 0.0282247 UTP + 0.00719528 fe3 + 0.323695 L-Lysine + 0.00719528 10-Formyltetrahydrofolate + 0.00309563 glycerol teichoic acid (n=45), linked, glucose substituted + 0.00719528 Ubiquinone-8 + 0.00719528 Cu2+ + 0.00719528 Pyridoxal phosphate => 0.00719528 Cobinamide + 0.00719528 Dimethylbenzimidazole + Biomass + 41.2498 Phosphate + 0.00719528 apo-ACP + 41.257 ADP + 0.0123825 Peptidoglycan polymer (n-1 subunits) + 45.354 H2O + 0.184897 PPi